One subsystem of 1408452.3 (emmamglass/ProbioticsAndWomensHealth), a genome-scale metabolic model of Mycobacterium genavense ATCC 51234: 5 reactions and 17 genes.
The model file names no subsystems; reactions are grouped by the subsystem or pathway that their identifiers have in BiGG, VMH, KEGG or MetaCyc, so a group may be only a fragment of its pathway.
The model names genes by KEGG entries, such as fre:Franean1_4489. These are probably homologs, not this organism's own genes.

1. (+)-trans-carveol: NAD+ oxidoreductase, EC 1.1.1.275
   (+)-trans-Carveol + NAD <-> Carvol + NADH + H+  (cytosol)
   Genes: fre:Franean1_4489 or mhib:MHIB_28380 or rer:RER_04360 or mxe:MYXE_10650 or mao:MAP4_3152 or mfj:MFLOJ_57020 or mgi:Mflv_2430 or mgro:FZ046_24550 or hea:HL652_05835 or mfj:MFLOJ_43240 or mfj:MFLOJ_46150

2. Carveol Dehydrogenase, EC 1.1.1.243
   (-)-trans-Carveol + NADP <-> NADPH + H+ + Carvol  (cytosol)
   Genes: ag:CAB54559 or rop:ROP_46670

3. (+)-linalool,NADH:oxygen oxidoreductase (8-hydroxylating), EC 1.14.13.151
   (+)-Linalool + NADH + O2 + H+ -> (E)-3,7-Dimethylocta-1,6-diene-3,8-diol + H2O + NAD  (cytosol)
   Genes: smy:BJP26_16325 or pla:Plav_0029 or sur:STAUR_6105 or aci:ACIAD1575

4. 8-hydroxylinalool,NADH:oxygen 8-oxidoreductase, EC 1.14.13.-, 1.14.13.151
   NADH + O2 + H+ + (E)-3,7-Dimethylocta-1,6-diene-3,8-diol -> (2E)-6-hydroxy-2,6-dimethylocta-2,7-dienal + 2 H2O + NAD  (cytosol)
   Genes: smy:BJP26_16325 or pla:Plav_0029 or sur:STAUR_6105 or aci:ACIAD1575

5. (-)-linalool,NADH:oxygen oxidoreductase (8-hydroxylating), EC 1.14.13.151
   (-)-3,7-dimethyl-1,6-octadien-3-ol + NADH + O2 + H+ -> H2O + NAD + (E)-3,7-Dimethylocta-1,6-diene-3,8-diol  (cytosol)
   Genes: smy:BJP26_16325 or pla:Plav_0029 or sur:STAUR_6105 or aci:ACIAD1575

Subsystem: Monoterpenoid biosynthesis